One subsystem of iCN718 strain model 509170.6, a genome-scale metabolic model of Acinetobacter baumannii strain 509170.6: 9 reactions and 8 genes.

- H2O + Thiamin <=> 4-Amino-5-hydroxymethyl-2-methylpyrimidine + 4-Methyl-5-(2-hydroxyethyl)-thiazole + H+ in the cytosol. Thiaminase (EC 3.5.99.2), encoded by ABAYE0200.
- 4-Amino-5-hydroxymethyl-2-methylpyrimidine + ATP C10H12N5O13P3 => 4-Amino-2-methyl-5-phosphomethylpyrimidine + ADP C10H12N5O10P2 + H+ in the cytosol. Hydroxymethylpyrimidine kinase (ATP) (EC 2.7.1.49), encoded by ABAYE2989.
- 4-Amino-2-methyl-5-phosphomethylpyrimidine + ATP C10H12N5O13P3 => 2-Methyl-4-amino-5-hydroxymethylpyrimidine diphosphate + ADP C10H12N5O10P2 in the cytosol. Phosphomethylpyrimidine kinase (EC 2.7.4.7), encoded by ABAYE2989.
- 2-Methyl-4-amino-5-hydroxymethylpyrimidine diphosphate + 4-Methyl-5-(2-phosphoethyl)-thiazole + H+ => Diphosphate + Thiamin monophosphate in the cytosol. Thiamine-phosphate diphosphorylase (EC 2.5.1.3), encoded by ABAYE1010.
- ATP C10H12N5O13P3 + Thiamin monophosphate => ADP C10H12N5O10P2 + Thiamine diphosphate in the cytosol. Thiamine-phosphate kinase (EC 2.7.4.16), encoded by ABAYE0093.
- H2O + Thiamine diphosphate <=> H+ + Phosphate + Thiamin monophosphate in the cytosol. Thiamin pyrophosphatase (EC 3.6.1, 3.6.1.-, 3.6.1.15), encoded by ABAYE3296.
- 4-Methyl-5-(2-hydroxyethyl)-thiazole + ATP C10H12N5O13P3 <=> 4-Methyl-5-(2-phosphoethyl)-thiazole + ADP C10H12N5O10P2 + H+ in the cytosol. Hydroxyethylthiazole kinase (EC 2.7.1.50), encoded by ABAYE1466.
- 5-amino-1-(5-phospho-D-ribosyl)imidazole => 4-Amino-5-hydroxymethyl-2-methylpyrimidine in the cytosol. TBT, encoded by ABAYE3518.
- Glycine <=> Iminoglycine in the cytosol. DAAO, encoded by ABAYE2910.

Genes: ABAYE2989, ABAYE1010, ABAYE0093, ABAYE1466, ABAYE0200, ABAYE3296, ABAYE3518, ABAYE2910

Subsystem: Thiamine metabolism